One subsystem of 380_genome (pavan-kumar-s/community_modelling), a genome-scale metabolic model of an organism or community that the file does not name: 10 reactions and 2 genes.

1. Acetamide amidohydrolase, EC 3.5.1.4
   H2O + Acetamide -> NH3 + Acetate  (cytosol)
   Genes: NODE_8_259924_258461
   KEGG R00321; MetaNetX MNXR95815

2. L-Arginine:oxygen 2-oxidoreductase (decarboxylating), EC 1.13.12.1
   O2 + L-Arginine -> H2O + CO2 + 4-Guanidinobutanamide  (cytosol)
   Genes: NODE_13_15993_17426
   KEGG R00559; MetaNetX MNXR106583

3. 4-Guanidinobutanamide amidohydrolase, EC 3.5.1.4
   H2O + 4-Guanidinobutanamide -> NH3 + 4-Guanidinobutanoate  (cytosol)
   Genes: NODE_8_259924_258461
   KEGG R03180; MetaNetX MNXR95812

4. 4-Guanidinobutanoate amidinohydrolase, EC 3.5.3.7
   H2O + 4-Guanidinobutanoate -> GABA + Urea  (cytosol)
   KEGG R01990; MetaNetX MNXR100467

5. 2-phenylacetamide amidohydrolase, EC 3.5.1.4
   H2O + H+ + 2-Phenylacetamide -> NH3 + PACT  (cytosol)
   Genes: NODE_8_259924_258461
   KEGG R02540; MetaNetX MNXR95813

6. Indole-3-acetamide amidohydrolase, EC 3.5.1.4
   H2O + Indole-3-acetamide -> NH3 + Indoleacetate  (cytosol)
   Genes: NODE_8_259924_258461
   KEGG R03096; MetaNetX MNXR95814

7. AMID5, EC 3.5.1.4
   H2O + Acrylamide -> NH3 + Acrylate  (cytosol)
   Genes: NODE_8_259924_258461
   KEGG R05551; MetaNetX MNXR95816

8. Acylamide aminohydrolase, EC 3.5.1.4
   H2O + Benzamide -> NH3 + Benzoate  (cytosol)
   Genes: NODE_8_259924_258461
   KEGG R05590; MetaNetX MNXR109702

9. Monocarboxylic acid amide amidohydrolase, EC 3.5.1.4
   H2O + Monocarboxylic acid amide -> NH3 + Carboxylic acid  (cytosol)
   Genes: NODE_8_259924_258461
   KEGG R03909; MetaNetX MNXR108518

10. Nicotinamidase, EC 3.5.1.4
   H2O + Nicotinamide -> NH3 + Niacin  (cytosol)
   Genes: NODE_8_259924_258461

Subsystem: L-arginine degradation X (arginine monooxygenase pathway)